Cardiolipin Biosynthesis CL(20:2(11Z,14Z)/18:4(6Z,9Z,12Z,15Z)/22:5(4Z,7Z,10Z,13Z,16Z)/22:5(4Z,7Z,10Z,13Z,16Z)) (SMP0706866)

Organism: Rattus norvegicus
Category: Metabolite Pathway / Metabolic

Description
Cardiolipin (CL) is an important component of the inner mitochondrial membrane where it constitutes about 20% of the total lipid composition. It is essential for the optimal function of numerous enzymes that are involved in mitochondrial energy metabolism (Wikipedia). Cardiolipin biosynthesis occurs mainly in the mitochondria, but there also exists an alternative synthesis route for CDP-diacylglycerol that takes place in the endoplasmic reticulum. This second route may supplement this pathway. All membrane-localized enzymes are coloured dark green in the image. First, dihydroxyacetone phosphate (or glycerone phosphate) from glycolysis is used by the cytosolic enzyme glycerol-3-phosphate dehydrogenase [NAD(+)] to synthesize sn-glycerol 3-phosphate. Second, the mitochondrial outer membrane enzyme glycerol-3-phosphate acyltransferase esterifies an acyl-group to the sn-1 position of sn-glycerol 3-phosphate to form 1-acyl-sn-glycerol 3-phosphate (lysophosphatidic acid or LPA). Third, the enzyme 1-acyl-sn-glycerol-3-phosphate acyltransferase converts LPA into phosphatidic acid (PA or 1,2-diacyl-sn-glycerol 3-phosphate) by esterifying an acyl-group to the sn-2 position of the glycerol backbone. PA is then transferred to the inner mitochondrial membrane to continue cardiolipin synthesis. Fourth, magnesium-dependent phosphatidate cytidylyltransferase catalyzes the conversion of PA into CDP-diacylglycerol. Fifth, CDP-diacylglycerol--glycerol-3-phosphate 3-phosphatidyltransferase synthesizes phosphatidylglycerophosphate (PGP). Sixth, phosphatidylglycerophosphatase and protein-tyrosine phosphatase dephosphorylates PGP to form phosphatidylglycerol (PG). Last, cardiolipin synthase catalyzes the synthesis of cardiolipin by transferring a phosphatidyl group from a second CDP-diacylglycerol to PG. It requires a divalent metal cation cofactor.

References
PMID 15057822, PMID 22673903, PMID 15489334, PMID 15632090